One subsystem of bin17.mdl (vicru93/Community-scale-metabolic-modelling-in-AD), a genome-scale metabolic model of an organism or community that the file does not name: 8 reactions and 4 genes.
The model file names no subsystems; reactions are grouped by the subsystem or pathway that their identifiers have in BiGG, VMH, KEGG or MetaCyc, so a group may be only a fragment of its pathway.

1. UDP-N-acetylmuramoyl-L-alanyl-D-glutamate:(L)-meso-2,6-diaminoheptanedioate gamma-ligase (ADP-forming), EC 6.3.2.13
   ATP + meso-2,6-Diaminopimelate + UDP-N-acetylmuramoyl-L-alanyl-D-glutamate => ADP + Phosphate + H+ + UDP-N-acetylmuramoyl-L-alanyl-D-gamma-glutamyl-meso-2-6-diaminopimelate  (cytosol)
   Genes: g_UBA5348.CDS.597 and g_UBA5348.CDS.597_mRNA

2. UDP-N-acetylmuramoyl-L-alanyl-D-glutamyl-meso-2,6-diaminoheptanedioate:D-alanyl-D-alanine ligase(ADP-forming), EC 6.3.2.10, 6.3.2.15
   ATP + Ala-Ala + UDP-N-acetylmuramoyl-L-alanyl-D-gamma-glutamyl-meso-2-6-diaminopimelate => ADP + Phosphate + H+ + UDP-N-acetylmuramoyl-L-alanyl-D-glutamyl-6-carboxy-L-lysyl-D-alanyl- D-alanine  (cytosol)
   Genes: g_UBA5348.CDS.1114 and g_UBA5348.CDS.1114_mRNA

3. rxn03012, EC 3.5.99.-
   L-2-Amino-6-oxopimelate => H2O + H+ + tetrahydrodipicolinate  (cytosol)

4. L-2-Aminoadipate:2-oxoglutarate aminotransferase, EC 2.6.1.39
   2-Oxoadipate + L-Glutamate => L-2-Aminoadipate + 2-Oxoglutarate  (cytosol)

5. acetyl-CoA:2-oxoglutarate C-acetyltransferase (thioester-hydrolysing, carboxymethyl forming), EC 4.1.3.21, 2.3.3.14
   H2O + Acetyl-CoA + 2-Oxoglutarate => CoA + H+ + Homocitrate  (cytosol)

6. 2-Hydroxybutane-1,2,4-tricarboxylate hydro-lyase, EC 4.2.1.114
   Homocitrate => cis-Homoaconitate + H2O  (cytosol)

7. Homoisocitrate hydro-lyase, EC 4.2.1.36, 4.2.1.114
   H2O + cis-Homoaconitate => Homoisocitrate  (cytosol)

8. 2,3,4,5-Tetrahydrodipicolinate:NADP+ oxidoreductase, EC 1.3.1.26
   NADPH + H+ + Dihydrodipicolinate => NADP + tetrahydrodipicolinate  (cytosol)

Subsystem: Lysine biosynthesis